One subsystem of Published model iRC1080, a genome-scale metabolic model of an organism that the file does not name: 17 reactions and 11 genes.
The model file names no subsystems; reactions are grouped by the subsystem or pathway that their identifiers have in BiGG, VMH, KEGG or MetaCyc, so a group may be only a fragment of its pathway.

- H2O + gamma-linolenoyl-CoA -> CoA + H+ + gamma-linolenic acid in the cytosol. gamma-Linolenoyl-CoA hydrolase (18:3(6Z,9Z,12Z)) (EC 3.1.2.2), encoded by CRv4_Au5.s1.g1713.t1 [CRv4_Au5_DOT_s1_DOT_g1713_DOT_t1].
- H2O + alpha-Linolenoyl-CoA -> CoA + H+ + alpha-Linolenic acid, C18:3, n-3 in the cytosol. alpha-Linolenoyl-CoA hydrolase (18:3(9Z,12Z,15Z)) (EC 3.1.2.2), encoded by CRv4_Au5.s1.g1713.t1 [CRv4_Au5_DOT_s1_DOT_g1713_DOT_t1].
- Acetyl-CoA + Octanoyl-CoA (n-C8:0CoA) -> 3-Oxodecanoyl-CoA + CoA in the mitochondria. acetyl-CoA C-acyltransferase (C10:0) (EC 2.3.1.16, 2.3.1.9), encoded by CRv4_Au5.s17.g7516.t1 [CRv4_Au5_DOT_s17_DOT_g7516_DOT_t1].
- 3-Oxodecanoyl-CoA + H+ + NADH <-> (S)-3-Hydroxydecanoyl-CoA + NAD+ in the mitochondria. 3-hydroxyacyl-CoA dehydrogenase (C10:0) (EC 1.1.1.211, 1.1.1.35), encoded by CRv4_Au5.s16.g6952.t1 [CRv4_Au5_DOT_s16_DOT_g6952_DOT_t1] or CRv4_Au5.s17.g7577.t1 [CRv4_Au5_DOT_s17_DOT_g7577_DOT_t1] or CRv4_Au5.s6.g13556.t1 [CRv4_Au5_DOT_s6_DOT_g13556_DOT_t1] or CRv4_Au5.s6.g13557.t1 [CRv4_Au5_DOT_s6_DOT_g13557_DOT_t1].
- (S)-3-Hydroxydecanoyl-CoA <-> trans-Dec-2-enoyl-CoA + H2O in the mitochondria. enoyl-CoA hydratase (C10:0) (EC 4.2.1.17, 4.2.1.74), encoded by CRv4_Au5.s10.g896.t1 [CRv4_Au5_DOT_s10_DOT_g896_DOT_t1].
- trans-Dec-2-enoyl-CoA + H+ + NADPH -> Decanoyl-CoA (n-C10:0CoA) + NADP+ in the mitochondria. trans-2-enoyl-CoA reductase (NADPH) (C10:0) (EC 1.3.1.8), encoded by CRv4_Au5.s14.g5362.t1 [CRv4_Au5_DOT_s14_DOT_g5362_DOT_t1].
- Acetyl-CoA + Decanoyl-CoA (n-C10:0CoA) -> 3-Oxododecanoyl-CoA + CoA in the mitochondria. acetyl-CoA C-acyltransferase (C12:0) (EC 2.3.1.9), encoded by CRv4_Au5.s17.g7516.t1 [CRv4_Au5_DOT_s17_DOT_g7516_DOT_t1].
- 3-Oxododecanoyl-CoA + H+ + NADH <-> (S)-3-Hydroxydodecanoyl-CoA + NAD+ in the mitochondria. 3-hydroxyacyl-CoA dehydrogenase (C12:0) (EC 1.1.1.211, 1.1.1.35), encoded by CRv4_Au5.s16.g6952.t1 [CRv4_Au5_DOT_s16_DOT_g6952_DOT_t1] or CRv4_Au5.s17.g7577.t1 [CRv4_Au5_DOT_s17_DOT_g7577_DOT_t1] or CRv4_Au5.s6.g13556.t1 [CRv4_Au5_DOT_s6_DOT_g13556_DOT_t1] or CRv4_Au5.s6.g13557.t1 [CRv4_Au5_DOT_s6_DOT_g13557_DOT_t1].
- (S)-3-Hydroxydodecanoyl-CoA <-> trans-Dodec-2-enoyl-CoA + H2O in the mitochondria. enoyl-CoA hydratase (C12:0) (EC 4.2.1.17, 4.2.1.74), encoded by CRv4_Au5.s10.g896.t1 [CRv4_Au5_DOT_s10_DOT_g896_DOT_t1].
- trans-Dodec-2-enoyl-CoA + H+ + NADPH -> Dodecanoyl-CoA (n-C12:0CoA) + NADP+ in the mitochondria. trans-2-enoyl-CoA reductase (NADPH) (C12:0) (EC 1.3.1.38, 1.3.1.8), encoded by CRv4_Au5.s14.g5362.t1 [CRv4_Au5_DOT_s14_DOT_g5362_DOT_t1].
- Acetyl-CoA + Dodecanoyl-CoA (n-C12:0CoA) -> 3-Oxotetradecanoyl-CoA + CoA in the mitochondria. acetyl-CoA C-acyltransferase (C14:0) (EC 2.3.1.16, 2.3.1.9), encoded by CRv4_Au5.s17.g7516.t1 [CRv4_Au5_DOT_s17_DOT_g7516_DOT_t1].
- 3-Oxotetradecanoyl-CoA + H+ + NADH <-> (S)-3-Hydroxytetradecanoyl-CoA + NAD+ in the mitochondria. 3-hydroxyacyl-CoA dehydrogenase (C14:0) (EC 1.1.1.211, 1.1.1.35), encoded by CRv4_Au5.s16.g6952.t1 [CRv4_Au5_DOT_s16_DOT_g6952_DOT_t1] or CRv4_Au5.s17.g7577.t1 [CRv4_Au5_DOT_s17_DOT_g7577_DOT_t1] or CRv4_Au5.s6.g13556.t1 [CRv4_Au5_DOT_s6_DOT_g13556_DOT_t1] or CRv4_Au5.s6.g13557.t1 [CRv4_Au5_DOT_s6_DOT_g13557_DOT_t1].
- Acetyl-CoA + Tetradecanoyl-CoA (n-C14:0CoA) -> 3-Oxohexadecanoyl-CoA + CoA in the mitochondria. acetyl-CoA C-acyltransferase (C16:0) (EC 2.3.1.155, 2.3.1.16, 2.3.1.9), encoded by CRv4_Au5.s17.g7516.t1 [CRv4_Au5_DOT_s17_DOT_g7516_DOT_t1].
- H+ + trans-Hex-2-enoyl-CoA + NADPH -> Hexanoyl-CoA (n-C6:0CoA) + NADP+ in the mitochondria. trans-2-enoyl-CoA reductase (NADPH) (C6:0) (EC 1.3.1.8), encoded by CRv4_Au5.s14.g5362.t1 [CRv4_Au5_DOT_s14_DOT_g5362_DOT_t1].
- H+ + trans-Hexadec-2-enoyl-CoA + NADPH -> NADP+ + Palmitoyl-CoA (n-C16:0CoA) in the mitochondria. trans-2-enoyl-CoA reductase (NADPH) (C16:0) (EC 1.3.1.38, 1.3.1.8), encoded by CRv4_Au5.s14.g5362.t1 [CRv4_Au5_DOT_s14_DOT_g5362_DOT_t1].
- Electron transfer flavoprotein oxidized + FADH2 -> Electron transfer flavoprotein reduced + FAD in the mitochondria. electron transfer flavoprotein, encoded by CRv4_Au5.s16.g6812.t1 [CRv4_Au5_DOT_s16_DOT_g6812_DOT_t1] and CRv4_Au5.s27.g10043.t1 [CRv4_Au5_DOT_s27_DOT_g10043_DOT_t1].
- Electron transfer flavoprotein reduced + Ubiquinone -> Electron transfer flavoprotein oxidized + Ubiquinol in the mitochondria. Electron transfer flavoprotein-ubiquinone oxidoreductase, encoded by CRv4_Au5.s2.g8686.t1 [CRv4_Au5_DOT_s2_DOT_g8686_DOT_t1].

Subsystem: Fatty acid oxidation